beta-Alanine metabolism in Denitrovibrio acetiphilus (strain DSM 12809 / N2460)
Subsystem of Path2Models BMID000000141457, a genome-scale metabolic model of Denitrovibrio acetiphilus (strain DSM 12809 / N2460). It holds 2 reactions and 4 genes.
The model assigns no subsystems; reactions are grouped by the KEGG pathway of their KEGG reaction, so a group may be only a fragment of its pathway. Arrows are two-way because the pipeline did not curate directions.

reaction | equation | compartment | EC | gene rule | PMID
MNXR4088_i: (R)-Pantoate:beta-alanine ligase (AMP-forming) | H(+) + diphosphate(3-) + AMP + (R)-pantothenate <-> beta-alanine zwitterion + ATP + (R)-pantoate | intracellular | 6.3.2.1 | Dacet_1430 or MetaCyc_GHC2_1443_MONOMER | -
MNXR855_i: L-aspartate 1-carboxy-lyase (beta-alanine-forming) | H(+) + L-aspartate(1-) <-> CO(2) + beta-alanine zwitterion | intracellular | 4.1.1.11, 4.1.1.15 | Dacet_1429 or MetaCyc_GHC2_1442_MONOMER | -